Citrate cycle (TCA cycle) in Elizabethkingia anophelis NUHP1
Subsystem of KBase model GCF_000495935.2, a genome-scale metabolic model of Elizabethkingia anophelis NUHP1. It holds 11 reactions and 11 genes.
The model file names no subsystems; reactions are grouped by the subsystem or pathway that their identifiers have in BiGG, VMH, KEGG or MetaCyc, so a group may be only a fragment of its pathway.

1. (S)-malate:NAD+ oxidoreductase, EC 1.1.1.299, 1.1.1.37
   NAD + L-Malate <=> NADH + Oxaloacetate + H+  (cytosol)
   Genes: BD94_RS03895

2. acetyl-CoA:oxaloacetate C-acetyltransferase (thioester-hydrolysing), EC 2.3.3.1, 2.3.3.16, 2.3.3.3
   H2O + Acetyl-CoA + Oxaloacetate => CoA + H+ + Citrate  (cytosol)
   Genes: BD94_RS17880

3. citrate hydro-lyase (cis-aconitate-forming), EC 4.2.1.3, 4.2.1.4
   Citrate <=> H2O + cis-Aconitate  (cytosol)
   Genes: BD94_RS09085 and BD94_RS18965

4. isocitrate hydro-lyase (cis-aconitate-forming), EC 4.2.1.3
   Isocitrate <=> H2O + cis-Aconitate  (cytosol)
   Genes: BD94_RS09085 and BD94_RS18965

5. Succinate:CoA ligase (ADP-forming), EC 6.2.1.5
   ATP + CoA + Succinate <=> ADP + Phosphate + Succinyl-CoA  (cytosol)
   Genes: BD94_RS03435 and BD94_RS14055

6. succinyl-CoA:enzyme N6-(dihydrolipoyl)lysine S-succinyltransferase, EC 2.3.1.61
   Succinyl-CoA + Dihydrolipoamide <=> CoA + S-Succinyldihydrolipoamide  (cytosol)
   Genes: BD94_RS09665

7. 3-Carboxy-1-hydroxypropyl-ThPP:lipoamde, EC 1.2.4.2
   Lipoamide + 3-Carboxy-1-hydroxypropyl-ThPP <=> TPP + S-Succinyldihydrolipoamide  (cytosol)
   Genes: BD94_RS09660

8. 2-Oxoglutarate:Thiamin diphosphate 2-oxidoreductase(decarboxylating, EC 1.2.4.2
   2-Oxoglutarate + TPP + H+ => CO2 + 3-Carboxy-1-hydroxypropyl-ThPP  (cytosol)
   Genes: BD94_RS09660

9. (S)-malate hydro-lyase (fumarate-forming), EC 4.2.1.2
   L-Malate <=> H2O + Fumarate  (cytosol)
   Genes: BD94_RS19265 or BD94_RS19270

10. Isocitrate:NADP+ oxidoreductase (decarboxylating), EC 1.1.1.42
   NADP + Isocitrate <=> NADPH + H+ + Oxalosuccinate  (cytosol)
   Genes: BD94_RS13145

11. oxalosuccinate carboxy-lyase (2-oxoglutarate-forming), EC 1.1.1.42, 4.1.1.-
   H+ + Oxalosuccinate => CO2 + 2-Oxoglutarate  (cytosol)
   Genes: BD94_RS13145

Genes: BD94_RS13145, BD94_RS09660, BD94_RS09665, BD94_RS03895, BD94_RS03435, BD94_RS14055, BD94_RS19265, BD94_RS19270, BD94_RS09085, BD94_RS18965, BD94_RS17880